One subsystem of Path2Models BMID000000141275, a genome-scale metabolic model of Mycoplasma penetrans (strain HF-2): 2 reactions and 3 genes.
The model assigns no subsystems; reactions are grouped by the KEGG pathway of their KEGG reaction, so a group may be only a fragment of its pathway. Arrows are two-way because the pipeline did not curate directions.

- H(+) + 2 pyruvate <-> CO(2) + 2-acetyllactate in the intracellular. pyruvate:pyruvate acetaldehydetransferase (decarboxylating) (EC 2.2.1.6, 4.1.3.18), encoded by MetaCyc_GJBP_719_MONOMER.
- H(+) + 2-acetyllactate <-> CO(2) + (R)-acetoin in the intracellular. 2-Acetolactate carboxy-lyase (EC 4.1.1.5), encoded by MYPE6240 or MetaCyc_GJBP_651_MONOMER.

Subsystem: C5-Branched dibasic acid metabolism